Cofactor and Prosthetic Group Biosynthesis in an organism or community that the file does not name
Subsystem of SRR9220777.asm1 (Gibbons-Lab/2021_microbiome_course_data), a genome-scale metabolic model of an organism or community that the file does not name. It holds 81 reactions and 66 genes.
The model file names no subsystems; reactions are grouped by the subsystem or pathway that their identifiers have in BiGG, VMH, KEGG or MetaCyc, so a group may be only a fragment of its pathway.

reaction | equation | compartment | EC | gene rule | PMID
ADCS: 4-amino-4-deoxychorismate synthase | Chorismate + L-Glutamine -> 4-amino-4-deoxychorismate + L-Glutamate | cytosol | 2.6.1.85 | k141_15_80 or k141_20_36 or (k141_15_80 and k141_20_36) | -
ADCL: 4-aminobenzoate synthase | 4-amino-4-deoxychorismate -> 4-Aminobenzoate + H+ + Pyruvate | cytosol | 4.1.3.38 | k141_15_266 or k141_20_36 | -
DHPS2: Dihydropteroate synthase | 4-Aminobenzoate + 6-hydroxymethyl-dihydropterin pyrophosphate -> Dihydropteroate + Diphosphate | cytosol | 2.5.1.15 | k141_21_50 | -
DHFS: Dihydrofolate synthase | ATP + Dihydropteroate + L-Glutamate -> ADP + 7,8-Dihydrofolate + H+ + Phosphate | cytosol | 6.3.2.12, 6.3.2.17 | k141_14_65 | -
DHFR: Dihydrofolate reductase | 7,8-Dihydrofolate + H+ + NADPH <-> NADP+ + 5,6,7,8-Tetrahydrofolate | cytosol | 1.5.1.3 | k141_21_50 or k141_21_72 or k141_21_73 | -
DXPS: 1-deoxy-D-xylulose 5-phosphate synthase | Glyceraldehyde 3-phosphate + H+ + Pyruvate -> CO2 + 1-deoxy-D-xylulose 5-phosphate | cytosol | 2.2.1.7 | k141_15_495 | -
DXPRIi: 1-deoxy-D-xylulose reductoisomerase | 1-deoxy-D-xylulose 5-phosphate + H+ + NADPH -> 2-C-methyl-D-erythritol 4-phosphate + NADP+ | cytosol | 1.1.1.267 | k141_14_149 | -
MEPCT: 2-C-methyl-D-erythritol 4-phosphate cytidylyltransferase | 2-C-methyl-D-erythritol 4-phosphate + CTP + H+ -> 4-(cytidine 5'-diphospho)-2-C-methyl-D-erythritol + Diphosphate | cytosol | 2.7.7.60 | k141_21_198 | -
CDPMEK: 4-(cytidine 5'-diphospho)-2-C-methyl-D-erythritol kinase | 4-(cytidine 5'-diphospho)-2-C-methyl-D-erythritol + ATP -> 2-phospho-4-(cytidine 5'-diphospho)-2-C-methyl-D-erythritol + ADP + H+ | cytosol | 2.7.1.148 | k141_26_12 | -
MECDPS: 2-C-methyl-D-erythritol 2,4-cyclodiphosphate synthase | 2-phospho-4-(cytidine 5'-diphospho)-2-C-methyl-D-erythritol -> 2-C-methyl-D-erythritol 2,4-cyclodiphosphate + CMP | cytosol | 4.6.1.12 | k141_15_315 | -
MECDPDH2: 2C-methyl-D-erythritol 2,4 cyclodiphosphate dehydratase | 2-C-methyl-D-erythritol 2,4-cyclodiphosphate + NADH -> 1-hydroxy-2-methyl-2-(E)-butenyl 4-diphosphate + H2O + NAD+ | cytosol | - | k141_14_148 | -
DMPPS: 1-hydroxy-2-methyl-2-(E)-butenyl 4-diphosphate reductase (dmpp) | 1-hydroxy-2-methyl-2-(E)-butenyl 4-diphosphate + H+ + NADH -> Dimethylallyl diphosphate + H2O + NAD+ | cytosol | 1.17.1.2 | k141_14_59 or k141_15_310 | -
DMATT: Dimethylallyltranstransferase | Dimethylallyl diphosphate + Isopentenyl diphosphate -> Geranyl diphosphate + Diphosphate | cytosol | 2.5.1.1 | k141_16_4 | -
GRTT: Geranyltranstransferase | Geranyl diphosphate + Isopentenyl diphosphate -> Farnesyl diphosphate + Diphosphate | cytosol | 2.5.1.10 | k141_14_145 or k141_16_4 | -
OCTDPS: Octaprenyl pyrophosphate synthase | Farnesyl diphosphate + 5 Isopentenyl diphosphate -> All-trans-Octaprenyl diphosphate + 5 Diphosphate | cytosol | 2.5.1.90 | k141_16_4 | -
DHNAOT: 1,4-dihydroxy-2-naphthoate octaprenyltransferase | 1,4-Dihydroxy-2-naphthoate + All-trans-Octaprenyl diphosphate -> 2-Demethylmenaquinone 8 + CO2 + H+ + Diphosphate | cytosol | - | - | -
UDCPDPS: Undecaprenyl diphosphate synthase | Farnesyl diphosphate + 8 Isopentenyl diphosphate + H+ -> 8 Diphosphate + Undecaprenyl diphosphate | cytosol | 2.5.1.31 | k141_14_145 or (k141_14_145 and k141_16_4) | -
IPDPS: 1-hydroxy-2-methyl-2-(E)-butenyl 4-diphosphate reductase (ipdp) | 1-hydroxy-2-methyl-2-(E)-butenyl 4-diphosphate + H+ + NADH -> H2O + Isopentenyl diphosphate + NAD+ | cytosol | 1.17.1.2 | k141_14_59 or k141_15_310 | -
THZPSN: Thiazole phosphate synthesis | ATP + L-Cysteine + 1-deoxy-D-xylulose 5-phosphate + L-Tyrosine -> 4-Hydroxy-benzyl alcohol + 4-Methyl-5-(2-phosphoethyl)-thiazole + L-Alanine + AMP + CO2 + H2O + H+ + Diphosphate | cytosol | - | k141_15_255 or k141_20_87 or k141_20_88 or (k141_15_255 and k141_20_88) or (k141_15_255 and k141_20_87 and k141_20_89) | -
TMPPP: Thiamine-phosphate diphosphorylase | 2-Methyl-4-amino-5-hydroxymethylpyrimidine diphosphate + 4-Methyl-5-(2-phosphoethyl)-thiazole + H+ -> Diphosphate + Thiamin monophosphate | cytosol | 2.5.1.3 | k141_14_136 or k141_14_137 or k141_15_195 | -
ALATA_L2: Alanine transaminase | L-Alanine + Pyridoxal 5'-phosphate -> Pyridoxamine 5'-phosphate + Pyruvate | cytosol | - | k141_12_5 | -
HYPOE: Hypothetical enyme | H2O + Pyridoxamine 5'-phosphate -> Phosphate + Pyridoxamine | cytosol | 3.1.3.74 | - | -
PYDAMK: Pyridoxamine kinase | ATP + Pyridoxamine -> ADP + H+ + Pyridoxamine 5'-phosphate | cytosol | 2.7.1.35 | k141_15_390 | -
GLUTRS: Glutamyl-tRNA synthetase | ATP + L-Glutamate + TRNA (Glu) -> AMP + L-Glutamyl-tRNA(Glu) + Diphosphate | cytosol | 6.1.1.17, 6.1.1.24 | k141_21_287 | -
GLUTRR: Glutamyl-tRNA reductase | L-Glutamyl-tRNA(Glu) + H+ + NADPH -> L-Glutamate 1-semialdehyde + NADP+ + TRNA (Glu) | cytosol | 1.2.1.70 | - | -
GSEALD | L-Glutamate 1-semialdehyde + H2O + NADP+ -> L-Glutamate + 2 H+ + NADPH | cytosol | - | - | -
OHPBAT: O-Phospho-4-hydroxy-L-threonine:2-oxoglutarate aminotransferase | L-Glutamate + 2-Oxo-3-hydroxy-4-phosphobutanoate <-> 2-Oxoglutarate + O-Phospho-4-hydroxy-L-threonine | cytosol | 2.6.1.52 | - | -
4HTHRS: 4-Hydroxy-L-threonine synthase | H2O + O-Phospho-4-hydroxy-L-threonine -> 4-Hydroxy-L-threonine + Phosphate | cytosol | 4.2.3.1 | k141_12_6 | -
PYDXS: Pyridoxal 5-phosphate synthase | Glyceraldehyde 3-phosphate + L-Glutamine + D-Ribulose 5-phosphate <-> L-Glutamate + 3 H2O + H+ + Phosphate + Pyridoxal 5'-phosphate | cytosol | 4.3.3.6 | k141_2_6 or (k141_2_6 and k141_2_7) | -
ALATA_D2: D-alanine transaminase | D-Alanine + Pyridoxal 5'-phosphate -> Pyridoxamine 5'-phosphate + Pyruvate | cytosol | - | k141_12_5 | -
AMPMS2: 4-amino-2-methyl-5-phosphomethylpyrimidine synthetase | 5-amino-1-(5-phospho-D-ribosyl)imidazole + H2O + NAD+ -> 4-Amino-2-methyl-5-phosphomethylpyrimidine + 2 Formate + 3 H+ + NADH | cytosol | - | k141_15_195 | -
PMPK: Phosphomethylpyrimidine kinase | 4-Amino-2-methyl-5-phosphomethylpyrimidine + ATP -> 2-Methyl-4-amino-5-hydroxymethylpyrimidine diphosphate + ADP | cytosol | 2.7.4.7 | k141_14_137 or k141_15_390 | -
FPRA: R01195 | Reduced ferredoxin + H+ + NADP+ -> Oxidized ferredoxin + NADPH | cytosol | - | k141_20_55 | -
GDPDPK: GDP diphosphokinase | ATP + GDP -> AMP + H+ + Guanosine 3',5'-bis(diphosphate) | cytosol | 2.7.6.5 | k141_14_16 or k141_16_18 | -
PPGPPDP: Guanosine-3',5'-bis(diphosphate) 3'-diphosphatase | H2O + Guanosine 3',5'-bis(diphosphate) -> GDP + Diphosphate | cytosol | 3.1.7.2 | k141_14_16 or k141_16_18 | -
GTHOr: Glutathione oxidoreductase | Oxidized glutathione + H+ + NADPH <-> 2 Reduced glutathione + NADP+ | cytosol | 1.8.1.7 | - | -
GTHRDHpp: Glutathione hydralase (periplasmic) | Reduced glutathione + H2O -> Cys Gly + L-Glutamate | periplasm | 3.4.19.13 | - | -
GTPCI: GTP cyclohydrolase I | GTP + H2O -> 2-Amino-4-hydroxy-6-(erythro-1,2,3-trihydroxypropyl)dihydropteridine triphosphate + Formate + H+ | cytosol | 3.5.4.16 | k141_21_51 | -
DNTPPA: Dihydroneopterin triphosphate pyrophosphatase | 2-Amino-4-hydroxy-6-(erythro-1,2,3-trihydroxypropyl)dihydropteridine triphosphate + H2O -> Dihydroneopterin monophosphate + H+ + Diphosphate | cytosol | 3.6.1.67 | k141_13_2 or k141_14_215 or k141_15_522 or k141_18_7 | -
DNMPPA: Dihydroneopterin monophosphate dephosphorylase | Dihydroneopterin monophosphate + H2O -> Dihydroneopterin + Phosphate | cytosol | 3.6.1.- | k141_13_2 or k141_15_522 or k141_17_21 or k141_18_7 | -
DHNPA2r: Dihydroneopterin aldolase reversible | Dihydroneopterin <-> 6-hydroxymethyl dihydropterin + Glycolaldehyde | cytosol | 4.1.2.25 | k141_21_49 | -
HPPK2: 6-hydroxymethyl-dihydropterin pyrophosphokinase | 6-hydroxymethyl dihydropterin + ATP -> 6-hydroxymethyl-dihydropterin pyrophosphate + AMP + H+ | cytosol | 2.7.6.3 | k141_21_49 or k141_21_50 | -
GTPDPK: GTP diphosphokinase | ATP + GTP -> AMP + Guanosine 3'-diphosphate 5'-triphosphate + H+ | cytosol | 2.7.6.5 | k141_14_16 or k141_16_18 | -
GDPTPDP: Guanosine 3'-diphosphate 5'-triphosphate 3'-diphosphatase | Guanosine 3'-diphosphate 5'-triphosphate + H2O -> GTP + Diphosphate | cytosol | 3.1.7.2 | k141_16_18 | -
GTPDPDP: Guanosine-5'-triphosphate,3'-diphosphate diphosphatase | Guanosine 3'-diphosphate 5'-triphosphate + H2O -> H+ + Phosphate + Guanosine 3',5'-bis(diphosphate) | cytosol | 3.6.1.11, 3.6.1.40 | k141_14_210 or k141_15_337 | -
HETZK: Hydroxyethylthiazole kinase | 4-Methyl-5-(2-hydroxyethyl)-thiazole + ATP -> 4-Methyl-5-(2-phosphoethyl)-thiazole + ADP + H+ | cytosol | 2.7.1.50 | k141_14_135 | -
HMPK1: Hydroxymethylpyrimidine kinase (ATP) | 4-Amino-5-hydroxymethyl-2-methylpyrimidine + ATP -> 4-Amino-2-methyl-5-phosphomethylpyrimidine + ADP + H+ | cytosol | 2.7.1.49 | k141_14_137 | -
LIPAMPL: Lipoyl-adenylate protein ligase | Lipoyl-AMP -> AMP + Lipoate (protein bound) | cytosol | - | k141_18_41 | -
LTHRK: L threonine kinase | ATP + L-Threonine -> ADP + H+ + L-Threonine O-3-phosphate | cytosol | 2.7.1.177 | k141_20_37 | -
NADDP: NAD diphosphatase | H2O + NAD+ -> AMP + 2 H+ + NMN | cytosol | 3.6.1.22, 3.6.1.9 | k141_12_64 or k141_18_47 | -
NMNAT: Nicotinamide-nucleotide adenylyltransferase | ATP + H+ + NMN -> NAD+ + Diphosphate | cytosol | 2.7.7.1, 2.7.7.18 | k141_12_2 | -
NMNN: NMN nucleosidase | H2O + NMN -> H+ + Nicotinamide + Alpha-D-Ribose 5-phosphate | cytosol | 3.2.2.14 | k141_9_1 | -
NNAM: Nicotinamidase | H2O + Nicotinamide -> Nicotinate + Ammonium | cytosol | 3.5.1.19 | k141_15_145 | -
NAMNPP: Nicotinic acid mononucleotide pyrophosphorylase | ATP + H2O + Nicotinate + 5-Phospho-alpha-D-ribose 1-diphosphate -> ADP + Nicotinate D-ribonucleotide + Phosphate + Diphosphate | cytosol | 6.3.4.21 | k141_21_238 | -
PDBL_4 | Dihydroxyacetone phosphate + L-Glutamine + Alpha-D-Ribose 5-phosphate -> L-Glutamate + 3 H2O + H+ + Phosphate + Pyridoxal 5'-phosphate | cytosol | - | k141_2_6 and k141_2_7 | -
NADK: NAD kinase | ATP + NAD+ -> ADP + H+ + NADP+ | cytosol | 2.7.1.23 | k141_12_26 | -
NADS1: NAD synthase (nh3) | ATP + Deamino-NAD+ + Ammonium -> AMP + H+ + NAD+ + Diphosphate | cytosol | 6.3.1.5, 6.3.5.1 | k141_12_104 | -
NPHS: Naphthoate synthase | O-Succinylbenzoyl-CoA -> CoA + 1,4-Dihydroxy-2-naphthoate | cytosol | 4.1.3.36 | - | -
PDBL_3 | Dihydroxyacetone phosphate + L-Glutamine + D-Ribulose 5-phosphate -> L-Glutamate + 3 H2O + H+ + Phosphate + Pyridoxal 5'-phosphate | cytosol | - | k141_2_6 and k141_2_7 | -
RBFK: Riboflavin kinase | ATP + Riboflavin C17H20N4O6 -> ADP + FMN C17H19N4O9P + H+ | cytosol | 2.7.1.26 | k141_21_112 | -
FMNAT: FMN adenylyltransferase | ATP + FMN C17H19N4O9P + H+ -> FAD + Diphosphate | cytosol | 2.7.7.2 | k141_21_112 | -
FMNRx: FMN reductase | FMN C17H19N4O9P + H+ + NADH -> Reduced FMN + NAD+ | cytosol | 1.5.1.-, 1.5.1.36, 1.5.1.39, 1.5.1.41, 1.5.1.42 | - | -
DMBI: MNXR18583 | Reduced FMN + NADH + O2 <-> H+ + Barbiturate + 5,6-Dimethylbenzimidazole + D-Erythrose 4-phosphate + H2O + NAD+ | cytosol | - | - | -
E4PD: Erythrose 4-phosphate dehydrogenase | D-Erythrose 4-phosphate + H2O + NAD+ <-> 4-Phospho-D-erythronate + 2 H+ + NADH | cytosol | 1.2.1.72 | k141_14_57 | -
PERD: Erythronate 4-phosphate (4per) dehydrogenase | 4-Phospho-D-erythronate + NAD+ <-> H+ + NADH + 2-Oxo-3-hydroxy-4-phosphobutanoate | cytosol | 1.1.1.290 | k141_14_90 or k141_21_160 | -
TDP: Thiamin pyrophosphatase | H2O + Thiamine diphosphate -> H+ + Phosphate + Thiamin monophosphate | cytosol | 3.6.1.-, 3.6.1.15 | k141_21_240 | -
TYRL: Tyrosine lyase | S-Adenosyl-L-methionine + NADPH + L-Tyrosine -> P-Cresol + 5'-Deoxyadenosine + Dehydroglycine + H+ + L-Methionine + NADP+ | cytosol | 4.1.99.19 | k141_20_87 | -
5DOAN: 5'-deoxyadenosine nuclosidase | 5'-Deoxyadenosine + H2O -> 5'-deoxyribose + Adenine | cytosol | - | - | -
ASP1DC: Aspartate 1-decarboxylase | L-Aspartate + H+ -> Beta-Alanine + CO2 | cytosol | 4.1.1.11, 4.1.1.15 | - | -
PANTS: Pantothenate synthase | Beta-Alanine + ATP + (R)-Pantoate -> AMP + H+ + (R)-Pantothenate + Diphosphate | cytosol | 6.3.2.1 | k141_15_106 | -
PNTK: Pantothenate kinase | ATP + (R)-Pantothenate -> D-4'-Phosphopantothenate + ADP + H+ | cytosol | 2.7.1.33 | k141_15_532 | -
PPNCL2: Phosphopantothenate-cysteine ligase | D-4'-Phosphopantothenate + CTP + L-Cysteine -> N-((R)-4-Phosphopantothenoyl)-L-cysteine + CMP + H+ + Diphosphate | cytosol | 6.3.2.5 | k141_15_531 | -
PPCDC: Phosphopantothenoylcysteine decarboxylase | N-((R)-4-Phosphopantothenoyl)-L-cysteine + H+ -> CO2 + Pantetheine 4'-phosphate | cytosol | 4.1.1.36 | k141_15_531 | -
PTPATi: Pantetheine-phosphate adenylyltransferase | ATP + H+ + Pantetheine 4'-phosphate -> Dephospho-CoA + Diphosphate | cytosol | 2.7.7.3 | k141_15_309 or k141_21_244 | -
DPCOAK: Dephospho-CoA kinase | ATP + Dephospho-CoA -> ADP + CoA + H+ | cytosol | 2.7.1.24 | k141_15_309 | -
MOHMT: 3-methyl-2-oxobutanoate hydroxymethyltransferase | 3-Methyl-2-oxobutanoate + H2O + 5,10-Methylenetetrahydrofolate -> 2-Dehydropantoate + 5,6,7,8-Tetrahydrofolate | cytosol | 2.1.2.11 | - | -
DPR: 2-dehydropantoate 2-reductase | 2-Dehydropantoate + H+ + NADPH -> NADP+ + (R)-Pantoate | cytosol | 1.1.1.169 | k141_15_508 or k141_20_72 or k141_20_73 | -
QULNS: Quinolinate synthase | Dihydroxyacetone phosphate + Iminoaspartate -> 2 H2O + Phosphate + Quinolinate | cytosol | 2.5.1.72 | - | -
NNDPR: Nicotinate-nucleotide diphosphorylase (carboxylating) | 2 H+ + 5-Phospho-alpha-D-ribose 1-diphosphate + Quinolinate -> CO2 + Nicotinate D-ribonucleotide + Diphosphate | cytosol | 2.4.2.19 | - | -
PDXPP: Pyridoxine 5-phosphate phosphatase | H2O + Pyridoxine 5'-phosphate -> Phosphate + Pyridoxine | cytosol | 3.1.3.74 | - | -
PYDXNK: Pyridoxine kinase | ATP + Pyridoxine -> ADP + H+ + Pyridoxine 5'-phosphate | cytosol | 2.7.1.35 | k141_15_390 | -